Transport, periplasmatic in Escherichia coli O5 K4 L H4 str ATCC 23502 (part 6 of 6)
Subsystem of AGORA2 Escherichia coli O5 K4 L H4 str ATCC 23502, a genome-scale metabolic model of Escherichia coli O5 K4 L H4 str ATCC 23502, version 2.01. It holds 1132 reactions.

955. SCH 57871 Glucuronide diffusion extracellular to periplasm (SCH_57871_GLCtex)
   SCH 57871 Glucuronide [extracellular space] <=> SCH 57871 Glucuronide [periplasm]

956. Glucuronate transport in via proton symport SCH 57871 Glucuronide, periplasmatic (SCH_57871_GLCt2pp)
   H+ [periplasm] + SCH 57871 Glucuronide [periplasm] => H+ [cytosol] + SCH 57871 Glucuronide [cytosol]

957. beta-glucuronidase reaction product export SCH 57871, periplasmatic (SCH_57871tepp)
   SCH 57871 [cytosol] => SCH 57871 [periplasm]

958. SCH 57871 diffusion extracellular to periplasm (SCH_57871tex)
   SCH 57871 [extracellular space] <=> SCH 57871 [periplasm]

959. selenite diffusion extracellular to periplasm (SELNItex)
   selenite [extracellular space] <=> selenite [periplasm]

960. selenate diffusion extracellular to periplasm (SELtex)
   selenate [extracellular space] <=> selenate [periplasm]

961. D-serine diffusion extracellular to periplasm (SER_Dtex)
   D-serine [extracellular space] <=> D-serine [periplasm]

962. d_Serine transport via proton symport, periplasmatic (DSERt2rpp)
   H+ [periplasm] + D-serine [periplasm] <=> H+ [cytosol] + D-serine [cytosol]

963. L-serine diffusion extracellular to periplasm (SER_Ltex)
   L-serine [extracellular space] <=> L-serine [periplasm]

964. Major Facilitator (Mfs) Tcdb:2.A.18.8.1, periplasmatic (r2471pp)
   H+ [periplasm] + L-serine [periplasm] => H+ [cytosol] + L-serine [cytosol]

965. Major Facilitator (Mfs) Tcdb:2.A.1.44.1, periplasmatic (r2526pp)
   L-serine [periplasm] <=> L-serine [cytosol]

966. Nw 1689 Acyl Glucuronide diffusion extracellular to periplasm (SFND_1689_GLCtex)
   Nw 1689 Acyl Glucuronide [extracellular space] <=> Nw 1689 Acyl Glucuronide [periplasm]

967. Glucuronate transport in via proton symport Nw 1689 Acyl Glucuronide, periplasmatic (SFND_1689_GLCt2pp)
   H+ [periplasm] + Nw 1689 Acyl Glucuronide [periplasm] => H+ [cytosol] + Nw 1689 Acyl Glucuronide [cytosol]

968. beta-glucuronidase reaction product export Nw 1689 (N-Dealkylated Safinamide), periplasmatic (SFND_1689tepp)
   Nw 1689 (N-Dealkylated Safinamide) [cytosol] => Nw 1689 (N-Dealkylated Safinamide) [periplasm]

969. Nw 1689 (N-Dealkylated Safinamide) diffusion extracellular to periplasm (SFND_1689tex)
   Nw 1689 (N-Dealkylated Safinamide) [extracellular space] <=> Nw 1689 (N-Dealkylated Safinamide) [periplasm]

970. Sulfathiazole Glucuronide diffusion extracellular to periplasm (SFTZ_GLCtex)
   Sulfathiazole Glucuronide [extracellular space] <=> Sulfathiazole Glucuronide [periplasm]

971. Glucuronate transport in via proton symport Sulfathiazole Glucuronide, periplasmatic (SFTZ_GLCt2pp)
   H+ [periplasm] + Sulfathiazole Glucuronide [periplasm] => H+ [cytosol] + Sulfathiazole Glucuronide [cytosol]

972. beta-glucuronidase reaction product export Sulfathiazole, periplasmatic (SFTZtepp)
   Sulfathiazole [cytosol] => Sulfathiazole [periplasm]

973. Sulfathiazole diffusion extracellular to periplasm (SFTZtex)
   Sulfathiazole [extracellular space] <=> Sulfathiazole [periplasm]

974. Siroheme diffusion extracellular to periplasm (SHEMEtex)
   Siroheme [extracellular space] <=> Siroheme [periplasm]

975. Siroheme transport via ABC system, periplasmatic (SHEMEabcpp)
   ATP [cytosol] + H2O [cytosol] + Siroheme [periplasm] => ADP [cytosol] + H+ [cytosol] + phosphate [cytosol] + Siroheme [cytosol]

976. simvastatin-acyl-glucuronide diffusion extracellular to periplasm (SIMVGLUCtex)
   simvastatin-acyl-glucuronide [extracellular space] <=> simvastatin-acyl-glucuronide [periplasm]

977. Glucuronate transport in via proton symport simvastatin-acyl-glucuronide, periplasmatic (SIMVGLUCt2pp)
   H+ [periplasm] + simvastatin-acyl-glucuronide [periplasm] => H+ [cytosol] + simvastatin-acyl-glucuronide [cytosol]

978. 2-Sulfamoylacetylphenol Glucuronide diffusion extracellular to periplasm (SMAP_GLCtex)
   2-Sulfamoylacetylphenol Glucuronide [extracellular space] <=> 2-Sulfamoylacetylphenol Glucuronide [periplasm]

979. Glucuronate transport in via proton symport 2-Sulfamoylacetylphenol Glucuronide, periplasmatic (SMAP_GLCt2pp)
   H+ [periplasm] + 2-Sulfamoylacetylphenol Glucuronide [periplasm] => H+ [cytosol] + 2-Sulfamoylacetylphenol Glucuronide [cytosol]

980. beta-glucuronidase reaction product export 2-Sulfamoylacetylphenol, periplasmatic (SMAPtepp)
   2-Sulfamoylacetylphenol [cytosol] => 2-Sulfamoylacetylphenol [periplasm]

981. 2-Sulfamoylacetylphenol diffusion extracellular to periplasm (SMAPtex)
   2-Sulfamoylacetylphenol [extracellular space] <=> 2-Sulfamoylacetylphenol [periplasm]

982. beta-glucuronidase reaction product export simvastatin dihydroxy acid form, periplasmatic (SMVACIDtepp)
   simvastatin dihydroxy acid form [cytosol] => simvastatin dihydroxy acid form [periplasm]

983. simvastatin dihydroxy acid form diffusion extracellular to periplasm (SMVACIDtex)
   simvastatin dihydroxy acid form [extracellular space] <=> simvastatin dihydroxy acid form [periplasm]

984. SN38 glucuronide diffusion extracellular to periplasm (SN38Gtex)
   SN38 glucuronide [extracellular space] <=> SN38 glucuronide [periplasm]

985. Glucuronate transport in via proton symport SN38 glucuronide, periplasmatic (SN38Gt2pp)
   H+ [periplasm] + SN38 glucuronide [periplasm] => H+ [cytosol] + SN38 glucuronide [cytosol]

986. beta-glucuronidase reaction product export SN-38 (active metabolite of irinotecan), periplasmatic (SN38tepp)
   SN-38 [cytosol] => SN-38 [periplasm]

987. SN-38 diffusion extracellular to periplasm (SN38tex)
   SN-38 [extracellular space] <=> SN-38 [periplasm]

988. sulfate diffusion extracellular to periplasm (SO4tex)
   sulfate [extracellular space] <=> sulfate [periplasm]

989. sulfate transport in via proton symport, periplasmatic (SO4t2pp)
   H+ [periplasm] + sulfate [periplasm] <=> H+ [cytosol] + sulfate [cytosol]

990. sulfate transport via ABC system, periplasmatic (SULabcpp), EC 3.6.3.25
   ATP [cytosol] + H2O [cytosol] + sulfate [periplasm] => ADP [cytosol] + H+ [cytosol] + phosphate [cytosol] + sulfate [cytosol]

991. Spermidine diffusion extracellular to periplasm (SPMDtex)
   Spermidine [extracellular space] <=> Spermidine [periplasm]

992. spermidine transport via ABC system, periplasmatic (SPMDabcpp), EC 3.6.3.31
   ATP [cytosol] + H2O [cytosol] + Spermidine [periplasm] => ADP [cytosol] + H+ [cytosol] + phosphate [cytosol] + Spermidine [cytosol]

993. Sulfinpyrazone Glucuronide diffusion extracellular to periplasm (SPZ_GLCtex)
   Sulfinpyrazone Glucuronide [extracellular space] <=> Sulfinpyrazone Glucuronide [periplasm]

994. Glucuronate transport in via proton symport Sulfinpyrazone Glucuronide, periplasmatic (SPZ_GLCt2pp)
   H+ [periplasm] + Sulfinpyrazone Glucuronide [periplasm] => H+ [cytosol] + Sulfinpyrazone Glucuronide [cytosol]

995. Sulfinpyrazone Sulfone Glucuronide diffusion extracellular to periplasm (SPZ_SFN_GLCtex)
   Sulfinpyrazone Sulfone Glucuronide [extracellular space] <=> Sulfinpyrazone Sulfone Glucuronide [periplasm]

996. Glucuronate transport in via proton symport Sulfinpyrazone Sulfone Glucuronide, periplasmatic (SPZ_SFN_GLCt2pp)
   H+ [periplasm] + Sulfinpyrazone Sulfone Glucuronide [periplasm] => H+ [cytosol] + Sulfinpyrazone Sulfone Glucuronide [cytosol]

997. beta-glucuronidase reaction product export Sulfinpyrazone Sulfone, periplasmatic (SPZ_SFNtepp)
   Sulfinpyrazone Sulfone [cytosol] => Sulfinpyrazone Sulfone [periplasm]

998. Sulfinpyrazone Sulfone diffusion extracellular to periplasm (SPZ_SFNtex)
   Sulfinpyrazone Sulfone [extracellular space] <=> Sulfinpyrazone Sulfone [periplasm]

999. beta-glucuronidase reaction product export Sulfinpyrazone, periplasmatic (SPZtepp)
   Sulfinpyrazone [cytosol] => Sulfinpyrazone [periplasm]

1000. Sulfinpyrazone diffusion extracellular to periplasm (SPZtex)
   Sulfinpyrazone [extracellular space] <=> Sulfinpyrazone [periplasm]

1001. Sitagliptin M3 (Ether Glucuronide Conjugate Of A Hydroxylated Derivative) diffusion extracellular to periplasm (STG_M3tex)
   Sitagliptin M3 (Ether Glucuronide Conjugate Of A Hydroxylated Derivative) [extracellular space] <=> Sitagliptin M3 (Ether Glucuronide Conjugate Of A Hydroxylated Derivative) [periplasm]

1002. Glucuronate transport in via proton symport Sitagliptin M3 (Ether Glucuronide Conjugate Of A Hydroxylated Derivative), periplasm... <Preview truncated at 128 characters> (STG_M3t2pp)
   H+ [periplasm] + Sitagliptin M3 (Ether Glucuronide Conjugate Of A Hydroxylated Derivative) [periplasm] => H+ [cytosol] + Sitagliptin M3 (Ether Glucuronide Conjugate Of A Hydroxylated Derivative) [cytosol]

1003. Sitagliptin M4 (N-Carbomyl Glucuronide Conjugate) diffusion extracellular to periplasm (STG_M4tex)
   Sitagliptin M4 (N-Carbomyl Glucuronide Conjugate) [extracellular space] <=> Sitagliptin M4 (N-Carbomyl Glucuronide Conjugate) [periplasm]

1004. Glucuronate transport in via proton symport Sitagliptin M4 (N-Carbomyl Glucuronide Conjugate), periplasmatic (STG_M4t2pp)
   H+ [periplasm] + Sitagliptin M4 (N-Carbomyl Glucuronide Conjugate) [periplasm] => H+ [cytosol] + Sitagliptin M4 (N-Carbomyl Glucuronide Conjugate) [cytosol]

1005. beta-glucuronidase reaction product export Sitagliptin, periplasmatic (STGtepp)
   Sitagliptin [cytosol] => Sitagliptin [periplasm]

1006. Sitagliptin diffusion extracellular to periplasm (STGtex)
   Sitagliptin [extracellular space] <=> Sitagliptin [periplasm]

1007. Sucrose diffusion extracellular to periplasm (SUCRtex)
   Sucrose [extracellular space] <=> Sucrose [periplasm]

1008. sucrose transport via PEP:Pyr PTS, periplasmatic (SUCptspp)
   Phosphoenolpyruvate [cytosol] + Sucrose [periplasm] => Pyruvate [cytosol] + Sucrose 6-phosphate [cytosol]

1009. sulfoacetate diffusion extracellular to periplasm (SULFACtex)
   sulfoacetate [extracellular space] <=> sulfoacetate [periplasm]

1010. sulfoacetate transport via ABC system, periplasmatic (SULFACabcpp)
   ATP [cytosol] + H2O [cytosol] + sulfoacetate [periplasm] => ADP [cytosol] + H+ [cytosol] + phosphate [cytosol] + sulfoacetate [cytosol]

1011. S-4-Hydroxywarfarin Glucuronate diffusion extracellular to periplasm (S_4OH_WARF_GLCtex)
   S-4-Hydroxywarfarin Glucuronate [extracellular space] <=> S-4-Hydroxywarfarin Glucuronate [periplasm]

1012. Glucuronate transport in via proton symport S-4-Hydroxywarfarin Glucuronate, periplasmatic (S_4OH_WARF_GLCt2pp)
   S-4-Hydroxywarfarin Glucuronate [periplasm] + H+ [periplasm] => S-4-Hydroxywarfarin Glucuronate [cytosol] + H+ [cytosol]

1013. beta-glucuronidase reaction product export S-4-Hydroxywarfarin, periplasmatic (S_4OH_WARFtepp)
   S-4-Hydroxywarfarin [cytosol] => S-4-Hydroxywarfarin [periplasm]

1014. S-4-Hydroxywarfarin diffusion extracellular to periplasm (S_4OH_WARFtex)
   S-4-Hydroxywarfarin [extracellular space] <=> S-4-Hydroxywarfarin [periplasm]

1015. S-6-Hydroxywarfarin Glucuronate diffusion extracellular to periplasm (S_6OH_WARF_GLCtex)
   S-6-Hydroxywarfarin Glucuronate [extracellular space] <=> S-6-Hydroxywarfarin Glucuronate [periplasm]

1016. Glucuronate transport in via proton symport S-6-Hydroxywarfarin Glucuronate, periplasmatic (S_6OH_WARF_GLCt2pp)
   S-6-Hydroxywarfarin Glucuronate [periplasm] + H+ [periplasm] => S-6-Hydroxywarfarin Glucuronate [cytosol] + H+ [cytosol]

1017. beta-glucuronidase reaction product export S-6-Hydroxywarfarin, periplasmatic (S_6OH_WARFtepp)
   S-6-Hydroxywarfarin [cytosol] => S-6-Hydroxywarfarin [periplasm]

1018. S-6-Hydroxywarfarin diffusion extracellular to periplasm (S_6OH_WARFtex)
   S-6-Hydroxywarfarin [extracellular space] <=> S-6-Hydroxywarfarin [periplasm]

1019. D-Tagaturonate diffusion extracellular to periplasm (TAGURtex)
   D-Tagaturonate [extracellular space] <=> D-Tagaturonate [periplasm]

1020. D-Tagaturonate transport via ABC system, periplasmatic (TAGURabcpp)
   ATP [cytosol] + H2O [cytosol] + D-Tagaturonate [periplasm] => ADP [cytosol] + H+ [cytosol] + phosphate [cytosol] + D-Tagaturonate [cytosol]

1021. N-(2-Methyl-3-Chlorophenyl)-Anthranilic Acid diffusion extracellular to periplasm (TATtex)
   N-(2-Methyl-3-Chlorophenyl)-Anthranilic Acid [extracellular space] <=> N-(2-Methyl-3-Chlorophenyl)-Anthranilic Acid [periplasm]

1022. Glucuronate transport in via proton symport N-(2-Methyl-3-Chlorophenyl)-Anthranilic Acid, periplasmatic (TATt2pp)
   H+ [periplasm] + N-(2-Methyl-3-Chlorophenyl)-Anthranilic Acid [periplasm] => H+ [cytosol] + N-(2-Methyl-3-Chlorophenyl)-Anthranilic Acid [cytosol]

1023. Taurine diffusion extracellular to periplasm (TAURtex)
   Taurine [extracellular space] <=> Taurine [periplasm]

1024. taurine transport via ABC system, periplasmatic (TAURabcpp), EC 3.6.3.36
   ATP [cytosol] + H2O [cytosol] + Taurine [periplasm] => ADP [cytosol] + H+ [cytosol] + phosphate [cytosol] + Taurine [cytosol]

1025. Troglitazone Glucuronide diffusion extracellular to periplasm (TGZ_GLCtex)
   Troglitazone Glucuronide [extracellular space] <=> Troglitazone Glucuronide [periplasm]

1026. Glucuronate transport in via proton symport Troglitazone Glucuronide, periplasmatic (TGZ_GLCt2pp)
   H+ [periplasm] + Troglitazone Glucuronide [periplasm] => H+ [cytosol] + Troglitazone Glucuronide [cytosol]

1027. beta-glucuronidase reaction product export Troglitazone, periplasmatic (TGZtepp)
   Troglitazone [cytosol] => Troglitazone [periplasm]

1028. Troglitazone diffusion extracellular to periplasm (TGZtex)
   Troglitazone [extracellular space] <=> Troglitazone [periplasm]

1029. Tetrahydrofolate secretion, periplasmatic (THFtepp)
   5,6,7,8-Tetrahydrofolate [cytosol] => 5,6,7,8-Tetrahydrofolate [periplasm]

1030. 5,6,7,8-Tetrahydrofolate diffusion extracellular to periplasm (THFtex)
   5,6,7,8-Tetrahydrofolate [extracellular space] <=> 5,6,7,8-Tetrahydrofolate [periplasm]

1031. Thiamin diffusion extracellular to periplasm (THMtex)
   Thiamin [extracellular space] <=> Thiamin [periplasm]

1032. thiamine transport via ABC system, periplasmatic (THMabcpp)
   ATP [cytosol] + H2O [cytosol] + Thiamin [periplasm] => ADP [cytosol] + H+ [cytosol] + phosphate [cytosol] + Thiamin [cytosol]

1033. Thiamine Transport in via Proton Antiport, periplasmatic (THMt3pp)
   H+ [cytosol] + Thiamin [periplasm] <=> H+ [periplasm] + Thiamin [cytosol]

1034. L-threonine diffusion extracellular to periplasm (THR_Ltex)
   L-threonine [extracellular space] <=> L-threonine [periplasm]

1035. L-threonine reversible transport via proton symport, periplasmatic (THRt2rpp)
   H+ [periplasm] + L-threonine [periplasm] <=> H+ [cytosol] + L-threonine [cytosol]

1036. beta-glucuronidase reaction product export thiomethyl-sulphoxide-conjugate-acetaminophen, periplasmatic (THSACMPtepp)
   thiomethyl-sulphoxide-conjugate-acetaminophen [cytosol] => thiomethyl-sulphoxide-conjugate-acetaminophen [periplasm]

1037. thiomethyl-sulphoxide-conjugate-acetaminophen diffusion extracellular to periplasm (THSACMPtex)
   thiomethyl-sulphoxide-conjugate-acetaminophen [extracellular space] <=> thiomethyl-sulphoxide-conjugate-acetaminophen [periplasm]

1038. Thymidine diffusion extracellular to periplasm (THYMDtex)
   Thymidine [extracellular space] <=> Thymidine [periplasm]

1039. Thymidine Transport in via Proton Symport Reversible, periplasmatic (THMDt2rpp)
   H+ [periplasm] + Thymidine [periplasm] <=> H+ [cytosol] + Thymidine [cytosol]

1040. Thymidine Transport in via Sodium Symport, periplasmatic (THMDt4pp)
   Sodium [periplasm] + Thymidine [periplasm] => Sodium [cytosol] + Thymidine [cytosol]

1041. beta-glucuronidase reaction product export Tolfenamic Acid 1A, periplasmatic (TLF_A_1Atepp)
   Tolfenamic Acid 1A [cytosol] => Tolfenamic Acid 1A [periplasm]

1042. Tolfenamic Acid 1A diffusion extracellular to periplasm (TLF_A_1Atex)
   Tolfenamic Acid 1A [extracellular space] <=> Tolfenamic Acid 1A [periplasm]

1043. beta-glucuronidase reaction product export Tolfenamic Acid 1B, periplasmatic (TLF_A_1Btepp)
   Tolfenamic Acid 1B [cytosol] => Tolfenamic Acid 1B [periplasm]

1044. Tolfenamic Acid 1B diffusion extracellular to periplasm (TLF_A_1Btex)
   Tolfenamic Acid 1B [extracellular space] <=> Tolfenamic Acid 1B [periplasm]

1045. beta-glucuronidase reaction product export Tolfenamic Acid 1X, periplasmatic (TLF_A_1Xtepp)
   Tolfenamic Acid 1X [cytosol] => Tolfenamic Acid 1X [periplasm]

1046. Tolfenamic Acid 1X diffusion extracellular to periplasm (TLF_A_1Xtex)
   Tolfenamic Acid 1X [extracellular space] <=> Tolfenamic Acid 1X [periplasm]

1047. beta-glucuronidase reaction product export Tolfenamic Acid 2A, periplasmatic (TLF_A_2Atepp)
   Tolfenamic Acid 2A [cytosol] => Tolfenamic Acid 2A [periplasm]

1048. Tolfenamic Acid 2A diffusion extracellular to periplasm (TLF_A_2Atex)
   Tolfenamic Acid 2A [extracellular space] <=> Tolfenamic Acid 2A [periplasm]

1049. beta-glucuronidase reaction product export Tolfenamic Acid 2, periplasmatic (TLF_A_2tepp)
   Tolfenamic Acid 2 [cytosol] => Tolfenamic Acid 2 [periplasm]

1050. Tolfenamic Acid 2 diffusion extracellular to periplasm (TLF_A_2tex)
   Tolfenamic Acid 2 [extracellular space] <=> Tolfenamic Acid 2 [periplasm]

1051. beta-glucuronidase reaction product export Tolfenamic Acid 3, periplasmatic (TLF_A_3tepp)
   Tolfenamic Acid 3 [cytosol] => Tolfenamic Acid 3 [periplasm]

1052. Tolfenamic Acid 3 diffusion extracellular to periplasm (TLF_A_3tex)
   Tolfenamic Acid 3 [extracellular space] <=> Tolfenamic Acid 3 [periplasm]

1053. beta-glucuronidase reaction product export Tolfenamic Acid 4, periplasmatic (TLF_A_4tepp)
   Tolfenamic Acid 4 [cytosol] => Tolfenamic Acid 4 [periplasm]

1054. Tolfenamic Acid 4 diffusion extracellular to periplasm (TLF_A_4tex)
   Tolfenamic Acid 4 [extracellular space] <=> Tolfenamic Acid 4 [periplasm]

1055. N-(2-Hydroxymethyl-3-Chlorophenyl)-Anthranilic Acid  diffusion extracellular to periplasm (TLF_A_M1tex)
   N-(2-Hydroxymethyl-3-Chlorophenyl)-Anthranilic Acid [extracellular space] <=> N-(2-Hydroxymethyl-3-Chlorophenyl)-Anthranilic Acid [periplasm]

1056. Glucuronate transport in via proton symport N-(2-Hydroxymethyl-3-Chlorophenyl)-Anthranilic Acid, periplasmatic (TLF_A_M1t2pp)
   H+ [periplasm] + N-(2-Hydroxymethyl-3-Chlorophenyl)-Anthranilic Acid [periplasm] => H+ [cytosol] + N-(2-Hydroxymethyl-3-Chlorophenyl)-Anthranilic Acid [cytosol]

1057. N-(2-Hydroxymethyl-3-Chloro-4-Hydroxyphenyl)-Anthranilic Acid  diffusion extracellular to periplasm (TLF_A_M2tex)
   N-(2-Hydroxymethyl-3-Chloro-4-Hydroxyphenyl)-Anthranilic Acid [extracellular space] <=> N-(2-Hydroxymethyl-3-Chloro-4-Hydroxyphenyl)-Anthranilic Acid [periplasm]

1058. Glucuronate transport in via proton symport N-(2-Hydroxymethyl-3-Chloro-4-Hydroxyphenyl)-Anthranilic Acid, periplasmatic (TLF_A_M2t2pp)
   H+ [periplasm] + N-(2-Hydroxymethyl-3-Chloro-4-Hydroxyphenyl)-Anthranilic Acid [periplasm] => H+ [cytosol] + N-(2-Hydroxymethyl-3-Chloro-4-Hydroxyphenyl)-Anthranilic Acid [cytosol]

1059. N-(2-Formyl-3-Chlorophenyl) Anthranilic Acid  diffusion extracellular to periplasm (TLF_A_M3tex)
   N-(2-Formyl-3-Chlorophenyl) Anthranilic Acid [extracellular space] <=> N-(2-Formyl-3-Chlorophenyl) Anthranilic Acid [periplasm]

1060. Glucuronate transport in via proton symport N-(2-Formyl-3-Chlorophenyl) Anthranilic Acid, periplasmatic (TLF_A_M3t2pp)
   H+ [periplasm] + N-(2-Formyl-3-Chlorophenyl) Anthranilic Acid [periplasm] => H+ [cytosol] + N-(2-Formyl-3-Chlorophenyl) Anthranilic Acid [cytosol]

1061. Tolfenamic Acid M4A diffusion extracellular to periplasm (TLF_A_M4Atex)
   Tolfenamic Acid M4A [extracellular space] <=> Tolfenamic Acid M4A [periplasm]

1062. Glucuronate transport in via proton symport Tolfenamic Acid M4A, periplasmatic (TLF_A_M4At2pp)
   H+ [periplasm] + Tolfenamic Acid M4A [periplasm] => H+ [cytosol] + Tolfenamic Acid M4A [cytosol]

1063. N-(2-Methyl-3- Chloro-4-Hydroxyphenyl)-Anthranilic Acid  diffusion extracellular to periplasm (TLF_A_M4tex)
   N-(2-Methyl-3- Chloro-4-Hydroxyphenyl)-Anthranilic Acid [extracellular space] <=> N-(2-Methyl-3- Chloro-4-Hydroxyphenyl)-Anthranilic Acid [periplasm]

1064. Glucuronate transport in via proton symport N-(2-Methyl-3- Chloro-4-Hydroxyphenyl)-Anthranilic Acid, periplasmatic (TLF_A_M4t2pp)
   H+ [periplasm] + N-(2-Methyl-3- Chloro-4-Hydroxyphenyl)-Anthranilic Acid [periplasm] => H+ [cytosol] + N-(2-Methyl-3- Chloro-4-Hydroxyphenyl)-Anthranilic Acid [cytosol]

1065. Tolfenamic Acid M5A diffusion extracellular to periplasm (TLF_A_M5Atex)
   Tolfenamic Acid M5A [extracellular space] <=> Tolfenamic Acid M5A [periplasm]

1066. Glucuronate transport in via proton symport Tolfenamic Acid M5A, periplasmatic (TLF_A_M5At2pp)
   H+ [periplasm] + Tolfenamic Acid M5A [periplasm] => H+ [cytosol] + Tolfenamic Acid M5A [cytosol]

1067. Tolfenamic Acid M5B diffusion extracellular to periplasm (TLF_A_M5Btex)
   Tolfenamic Acid M5B [extracellular space] <=> Tolfenamic Acid M5B [periplasm]

1068. Glucuronate transport in via proton symport Tolfenamic Acid M5B, periplasmatic (TLF_A_M5Bt2pp)
   H+ [periplasm] + Tolfenamic Acid M5B [periplasm] => H+ [cytosol] + Tolfenamic Acid M5B [cytosol]

1069. N-(2-Methyl-3-Chloro-5-Hydroxyphenyl)-Anthranilic Acid  diffusion extracellular to periplasm (TLF_A_M5tex)
   N-(2-Methyl-3-Chloro-5-Hydroxyphenyl)-Anthranilic Acid [extracellular space] <=> N-(2-Methyl-3-Chloro-5-Hydroxyphenyl)-Anthranilic Acid [periplasm]

1070. Glucuronate transport in via proton symport N-(2-Methyl-3-Chloro-5-Hydroxyphenyl)-Anthranilic Acid, periplasmatic (TLF_A_M5t2pp)
   H+ [periplasm] + N-(2-Methyl-3-Chloro-5-Hydroxyphenyl)-Anthranilic Acid [periplasm] => H+ [cytosol] + N-(2-Methyl-3-Chloro-5-Hydroxyphenyl)-Anthranilic Acid [cytosol]

1071. beta-glucuronidase reaction product export N-(2-Methyl-3-Chloro-5-Hydroxyphenyl)-Anthranilic Acid, periplasmatic (TLF_A_M5tepp)
   N-(2-Methyl-3-Chloro-5-Hydroxyphenyl)-Anthranilic Acid [cytosol] => N-(2-Methyl-3-Chloro-5-Hydroxyphenyl)-Anthranilic Acid [periplasm]

1072. N-(2-Carboxy-3-Chlorophenyl)-Anthranilic Acid  diffusion extracellular to periplasm (TLF_A_M6tex)
   N-(2-Carboxy-3-Chlorophenyl)-Anthranilic Acid [extracellular space] <=> N-(2-Carboxy-3-Chlorophenyl)-Anthranilic Acid [periplasm]

1073. Glucuronate transport in via proton symport N-(2-Carboxy-3-Chlorophenyl)-Anthranilic Acid, periplasmatic (TLF_A_M6t2pp)
   H+ [periplasm] + N-(2-Carboxy-3-Chlorophenyl)-Anthranilic Acid [periplasm] => H+ [cytosol] + N-(2-Carboxy-3-Chlorophenyl)-Anthranilic Acid [cytosol]

1074. N-(2-Methyl-3-Chloro-4-Metoxyphenyl)-Anthranilic Acid  diffusion extracellular to periplasm (TLF_A_M9tex)
   N-(2-Methyl-3-Chloro-4-Metoxyphenyl)-Anthranilic Acid [extracellular space] <=> N-(2-Methyl-3-Chloro-4-Metoxyphenyl)-Anthranilic Acid [periplasm]

1075. Glucuronate transport in via proton symport N-(2-Methyl-3-Chloro-4-Metoxyphenyl)-Anthranilic Acid, periplasmatic (TLF_A_M9t2pp)
   H+ [periplasm] + N-(2-Methyl-3-Chloro-4-Metoxyphenyl)-Anthranilic Acid [periplasm] => H+ [cytosol] + N-(2-Methyl-3-Chloro-4-Metoxyphenyl)-Anthranilic Acid [cytosol]

1076. beta-glucuronidase reaction product export Tolfenamic Acid, periplasmatic (TLF_Atepp)
   Tolfenamic Acid [cytosol] => Tolfenamic Acid [periplasm]

1077. Tolfenamic Acid diffusion extracellular to periplasm (TLF_Atex)
   Tolfenamic Acid [extracellular space] <=> Tolfenamic Acid [periplasm]

1078. Telmisartan Glucuronide diffusion extracellular to periplasm (TLMS_GLCtex)
   Telmisartan Glucuronide [extracellular space] <=> Telmisartan Glucuronide [periplasm]

1079. Glucuronate transport in via proton symport Telmisartan Glucuronide, periplasmatic (TLMS_GLCt2pp)
   H+ [periplasm] + Telmisartan Glucuronide [periplasm] => H+ [cytosol] + Telmisartan Glucuronide [cytosol]

1080. beta-glucuronidase reaction product export Telmisartan, periplasmatic (TLMStepp)
   Telmisartan [cytosol] => Telmisartan [periplasm]

1081. Telmisartan diffusion extracellular to periplasm (TLMStex)
   Telmisartan [extracellular space] <=> Telmisartan [periplasm]

1082. beta-glucuronidase reaction product export thiomethyl-conjugate-acetaminophen, periplasmatic (TMACMPtepp)
   thiomethyl-conjugate-acetaminophen [cytosol] => thiomethyl-conjugate-acetaminophen [periplasm]

1083. thiomethyl-conjugate-acetaminophen diffusion extracellular to periplasm (TMACMPtex)
   thiomethyl-conjugate-acetaminophen [extracellular space] <=> thiomethyl-conjugate-acetaminophen [periplasm]

1084. Trimethylamine N-oxide diffusion extracellular to periplasm (TMAOtex)
   Trimethylamine N-oxide [extracellular space] <=> Trimethylamine N-oxide [periplasm]

1085. trimethylamine diffusion extracellular to periplasm (TMAtex)
   trimethylamine [extracellular space] <=> trimethylamine [periplasm]

1086. Tolcapone N-Acetyl Amino Glucuronide diffusion extracellular to periplasm (TOLCP_AC_GLCtex)
   Tolcapone N-Acetyl Amino Glucuronide [extracellular space] <=> Tolcapone N-Acetyl Amino Glucuronide [periplasm]

1087. Glucuronate transport in via proton symport Tolcapone N-Acetyl Amino Glucuronide, periplasmatic (TOLCP_AC_GLCt2pp)
   H+ [periplasm] + Tolcapone N-Acetyl Amino Glucuronide [periplasm] => H+ [cytosol] + Tolcapone N-Acetyl Amino Glucuronide [cytosol]

1088. beta-glucuronidase reaction product export Tolcapone N-Acetyl Amino Metabolite, periplasmatic (TOLCP_ACtepp)
   Tolcapone N-Acetyl Amino Metabolite [cytosol] => Tolcapone N-Acetyl Amino Metabolite [periplasm]

1089. Tolcapone N-Acetyl Amino Metabolite diffusion extracellular to periplasm (TOLCP_ACtex)
   Tolcapone N-Acetyl Amino Metabolite [extracellular space] <=> Tolcapone N-Acetyl Amino Metabolite [periplasm]

1090. Tolcapone Amine Glucuronide diffusion extracellular to periplasm (TOLCP_AM_GLCtex)
   Tolcapone Amine Glucuronide [extracellular space] <=> Tolcapone Amine Glucuronide [periplasm]

1091. Glucuronate transport in via proton symport Tolcapone Amine Glucuronide, periplasmatic (TOLCP_AM_GLCt2pp)
   H+ [periplasm] + Tolcapone Amine Glucuronide [periplasm] => H+ [cytosol] + Tolcapone Amine Glucuronide [cytosol]

1092. beta-glucuronidase reaction product export Tolcapone Amine Derivative, periplasmatic (TOLCP_AMtepp)
   Tolcapone Amine Derivative [cytosol] => Tolcapone Amine Derivative [periplasm]

1093. Tolcapone Amine Derivative diffusion extracellular to periplasm (TOLCP_AMtex)
   Tolcapone Amine Derivative [extracellular space] <=> Tolcapone Amine Derivative [periplasm]

1094. Tolcapone 3-Beta-D-Glucuronide diffusion extracellular to periplasm (TOLCP_GLCtex)
   Tolcapone 3-Beta-D-Glucuronide [extracellular space] <=> Tolcapone 3-Beta-D-Glucuronide [periplasm]

1095. Glucuronate transport in via proton symport Tolcapone 3-Beta-D-Glucuronide, periplasmatic (TOLCP_GLCt2pp)
   H+ [periplasm] + Tolcapone 3-Beta-D-Glucuronide [periplasm] => H+ [cytosol] + Tolcapone 3-Beta-D-Glucuronide [cytosol]

1096. beta-glucuronidase reaction product export Tolcapone?Ñ?è, periplasmatic (TOLCPtepp)
   Tolcapone [cytosol] => Tolcapone [periplasm]

1097. Tolcapone?Ñ?è diffusion extracellular to periplasm (TOLCPtex)
   Tolcapone [extracellular space] <=> Tolcapone [periplasm]

1098. beta-glucuronidase reaction product export Tempol Hydroxylamine, periplasmatic (TPNOHtepp)
   Tempol Hydroxylamine [cytosol] => Tempol Hydroxylamine [periplasm]

1099. Tempol Hydroxylamine diffusion extracellular to periplasm (TPNOHtex)
   Tempol Hydroxylamine [extracellular space] <=> Tempol Hydroxylamine [periplasm]

1100. Tempol 1-O-Glucuronide And 4-O-Glucoside diffusion extracellular to periplasm (TPNO_1GLC_4Gtex)
   Tempol 1-O-Glucuronide And 4-O-Glucoside [extracellular space] <=> Tempol 1-O-Glucuronide And 4-O-Glucoside [periplasm]

1101. Glucuronate transport in via proton symport Tempol 1-O-Glucuronide And 4-O-Glucoside, periplasmatic (TPNO_1GLC_4Gt2pp)
   H+ [periplasm] + Tempol 1-O-Glucuronide And 4-O-Glucoside [periplasm] => H+ [cytosol] + Tempol 1-O-Glucuronide And 4-O-Glucoside [cytosol]

1102. Tempol 4-O-Glucuronide diffusion extracellular to periplasm (TPNO_4GLCtex)
   Tempol 4-O-Glucuronide [extracellular space] <=> Tempol 4-O-Glucuronide [periplasm]

1103. Glucuronate transport in via proton symport Tempol 4-O-Glucuronide, periplasmatic (TPNO_4GLCt2pp)
   H+ [periplasm] + Tempol 4-O-Glucuronide [periplasm] => H+ [cytosol] + Tempol 4-O-Glucuronide [cytosol]

1104. beta-glucuronidase reaction product export Tempol 4-O-Glucoside, periplasmatic (TPNO_4Gtepp)
   Tempol 4-O-Glucoside [cytosol] => Tempol 4-O-Glucoside [periplasm]

1105. Tempol 4-O-Glucoside diffusion extracellular to periplasm (TPNO_4Gtex)
   Tempol 4-O-Glucoside [extracellular space] <=> Tempol 4-O-Glucoside [periplasm]

1106. Trehalose diffusion extracellular to periplasm (TREtex)
   Trehalose [extracellular space] <=> Trehalose [periplasm]

1107. trehalose transport via PEP:Pyr PTS, periplasmatic (TREptspp), EC 2.7.1.69
   Phosphoenolpyruvate [cytosol] + Trehalose [periplasm] => Pyruvate [cytosol] + alpha,alpha-Trehalose 6-phosphate [cytosol]

1108. L-tryptophan diffusion extracellular to periplasm (TRP_Ltex)
   L-tryptophan [extracellular space] <=> L-tryptophan [periplasm]

1109. L-tryptophan reversible transport via proton symport, periplasmatic (TRPt2rpp)
   H+ [periplasm] + L-tryptophan [periplasm] <=> H+ [cytosol] + L-tryptophan [cytosol]

1110. thiomethyl-sulphoxide-acetaminophen-glucuronide diffusion extracellular to periplasm (TSACMGLUCtex)
   thiomethyl-sulphoxide-acetaminophen-glucuronide [extracellular space] <=> thiomethyl-sulphoxide-acetaminophen-glucuronide [periplasm]

1111. Glucuronate transport in via proton symport thiomethyl-sulphoxide-acetaminophen-glucuronide, periplasmatic (TSACMGLUCt2pp)
   H+ [periplasm] + thiomethyl-sulphoxide-acetaminophen-glucuronide [periplasm] => H+ [cytosol] + thiomethyl-sulphoxide-acetaminophen-glucuronide [cytosol]

1112. thiosulfate(2-) diffusion extracellular to periplasm (TSULtex)
   thiosulfate(2-) [extracellular space] <=> thiosulfate(2-) [periplasm]

1113. thiosulfate transport via ABC system, periplasmatic (TSULabcpp), EC 3.6.3.25
   ATP [cytosol] + H2O [cytosol] + thiosulfate(2-) [periplasm] => ADP [cytosol] + H+ [cytosol] + phosphate [cytosol] + thiosulfate(2-) [cytosol]

1114. tetradecanoate (n-C14:0) diffusion extracellular to periplasm (TTDCAtex)
   tetradecanoate (n-C14:0) [extracellular space] <=> tetradecanoate (n-C14:0) [periplasm]

1115. Tetradecanoate transport via proton symport, periplasmatic (TTDCAt2pp)
   H+ [periplasm] + tetradecanoate (n-C14:0) [periplasm] => H+ [cytosol] + tetradecanoate (n-C14:0) [cytosol]

1116. L-tyrosine diffusion extracellular to periplasm (TYR_Ltex)
   L-tyrosine [extracellular space] <=> L-tyrosine [periplasm]

1117. L-tyrosine reversible transport via proton symport, periplasmatic (TYRt2rpp)
   H+ [periplasm] + L-tyrosine [periplasm] <=> H+ [cytosol] + L-tyrosine [cytosol]

1118. uracil diffusion extracellular to periplasm (URAtex)
   uracil [extracellular space] <=> uracil [periplasm]

1119. uracil transport in via proton symport, periplasmatic (URAt2pp)
   H+ [periplasm] + uracil [periplasm] => H+ [cytosol] + uracil [cytosol]

1120. Uridine diffusion extracellular to periplasm (URItex)
   Uridine [extracellular space] <=> Uridine [periplasm]

1121. Uridine Transport in via Proton Symport Reversible, periplasmatic (URIt2rpp)
   H+ [periplasm] + Uridine [periplasm] <=> H+ [cytosol] + Uridine [cytosol]

1122. Uridine Transport in via Sodium Symport, periplasmatic (URIt4pp)
   Sodium [periplasm] + Uridine [periplasm] => Sodium [cytosol] + Uridine [cytosol]

1123. L-valine diffusion extracellular to periplasm (VAL_Ltex)
   L-valine [extracellular space] <=> L-valine [periplasm]

1124. L-valine transport via ABC system, periplasmatic (VALabcpp)
   ATP [cytosol] + H2O [cytosol] + L-valine [periplasm] => ADP [cytosol] + H+ [cytosol] + phosphate [cytosol] + L-valine [cytosol]

1125. L-valine reversible transport via proton symport, periplasmatic (VALt2rpp)
   H+ [periplasm] + L-valine [periplasm] <=> H+ [cytosol] + L-valine [cytosol]

1126. Xanthine diffusion extracellular to periplasm (XANtex)
   Xanthine [extracellular space] <=> Xanthine [periplasm]

1127. xanthine transport in via proton symport, periplasmatic (XANt2pp)
   H+ [periplasm] + Xanthine [periplasm] => H+ [cytosol] + Xanthine [cytosol]

1128. aldehydo-D-xylose diffusion extracellular to periplasm (XYL_Dtex)
   aldehydo-D-xylose [extracellular space] <=> aldehydo-D-xylose [periplasm]

1129. D-xylose transport via ABC system, periplasmatic (XYLabcpp)
   ATP [cytosol] + H2O [cytosol] + aldehydo-D-xylose [periplasm] => ADP [cytosol] + H+ [cytosol] + phosphate [cytosol] + aldehydo-D-xylose [cytosol]

1130. D-Xylose Reversible Transport, periplasmatic (XYLtpp)
   aldehydo-D-xylose [periplasm] <=> aldehydo-D-xylose [cytosol]

1131. Zinc diffusion extracellular to periplasm (ZN2tex)
   Zinc [extracellular space] <=> Zinc [periplasm]

1132. zinc transport via ABC system, periplasmatic (ZNabcpp), EC 3.6.3.5
   ATP [cytosol] + H2O [cytosol] + Zinc [periplasm] => ADP [cytosol] + H+ [cytosol] + phosphate [cytosol] + Zinc [cytosol]